Xylene degradation - Lacticaseibacillus rhamnosus ATCC 8530
KEGG pathway lra00622
Organism: Lacticaseibacillus rhamnosus ATCC 8530 (Prokaryotes > Bacteria > Bacilli > Lacticaseibacillus)
The steps and any description are KEGG's general ones. This genome's genes are matched to them by orthology.
Class: Metabolism > Xenobiotics biodegradation and metabolism

Reactions:
4-Methylbenzyl alcohol => p-Tolualdehyde. 4-Methylbenzyl alcohol + NAD+ <=> p-Tolualdehyde + NADH + H+ (R05282, EC 1.1.1.90). Catalysed by aryl-alcohol dehydrogenase: LRHK_2783.
2-Methylbenzyl alcohol => 2-Methylbenzaldehyde. 2-Methylbenzyl alcohol + NAD+ <=> 2-Methylbenzaldehyde + NADH + H+ (R05348, EC 1.1.1.90). Catalysed by aryl-alcohol dehydrogenase: LRHK_2783.
3-Methylbenzyl alcohol => 3-Methylbenzaldehyde. 3-Methylbenzyl alcohol + NAD+ <=> 3-Methylbenzaldehyde + NADH + H+ (R05347, EC 1.1.1.90). Catalysed by aryl-alcohol dehydrogenase: LRHK_2783.
4-Methylcatechol => 2-Hydroxy-5-methyl-cis,cis-muconic semialdehyde. 4-Methylcatechol + Oxygen <=> 2-Hydroxy-5-methyl-cis,cis-muconic semialdehyde (R05295, EC 1.13.11.2). Catalysed by catechol 2,3-dioxygenase: LRHK_1158.
2-Hydroxy-5-methyl-cis,cis-muconate <=> 2-Oxo-5-methyl-cis-muconate (R05389, EC 5.3.2.6). Catalysed by 4-oxalocrotonate tautomerase: ywhB (LRHK_1507).
2,3-Dihydroxytoluene => 2-Hydroxy-6-keto-2,4-heptadienoate. 2,3-Dihydroxytoluene + Oxygen <=> 2-Hydroxy-6-keto-2,4-heptadienoate (R04089, EC 1.13.11.2). Catalysed by catechol 2,3-dioxygenase: LRHK_1158.
